Lactobacillus plantarum strain RI-139 (Tjmoutinho/Lactobacillus): Naphthalene degradation
Organism: Lactiplantibacillus plantarum
7 reactions and 6 genes.
The model file names no subsystems; reactions are grouped by the subsystem or pathway that their identifiers have in BiGG, VMH, KEGG or MetaCyc, so a group may be only a fragment of its pathway.

1. rxn04723 (rxn04723_c), EC 1.2.1.-
   H2O + NAD + 3-Methylsalicylaldehyde ⇌ NADH + 2 H+ + 3-Methylsalicylate  (cytosol)
   Genes: 1590_._377_._peg_._565

2. (2-naphthyl)methanol:NAD+ oxidoreductase (rxn04736_c), EC 1.1.1.1
   NAD + (2-Naphthyl)methanol ⇌ NADH + H+ + 2-Naphthaldehyde  (cytosol)
   Genes: 1590_._377_._peg_._108 or 1590_._377_._peg_._201 or 1590_._377_._peg_._2398 or 1590_._377_._peg_._2729 or 1590_._377_._peg_._952

3. rxn04737 (rxn04737_c), EC 1.2.1.-
   H2O + NAD + 2-Naphthaldehyde ⇌ NADH + 2 H+ + 2-Naphthoic acid  (cytosol)
   Genes: 1590_._377_._peg_._565

4. salicylaldehyde:NAD+ oxidoreductase (rxn02107_c), EC 1.2.1.-, 1.2.1.65
   H2O + NAD + Salicylaldehyde ⇌ NADH + 2 H+ + SALC  (cytosol)
   Genes: 1590_._377_._peg_._565

5. 1-hydroxymethylnaphthalene:NAD+ oxidoreductase (rxn04726_c), EC 1.1.1.1
   NAD + 1-Naphthalenemethanol ⇌ NADH + H+ + 1-Naphthaldehyde  (cytosol)
   Genes: 1590_._377_._peg_._108 or 1590_._377_._peg_._201 or 1590_._377_._peg_._2398 or 1590_._377_._peg_._2729 or 1590_._377_._peg_._952

6. rxn04727 (rxn04727_c), EC 1.2.1.-
   H2O + NAD + 1-Naphthaldehyde ⇌ NADH + 2 H+ + 1-Naphthoic acid  (cytosol)
   Genes: 1590_._377_._peg_._565

7. rxn04744 (rxn04744_c), EC 1.2.1.-
   H2O + NAD + 4-Hydroxymethylsalicylaldehyde ⇌ NADH + 2 H+ + 4-Hydroxymethylsalicylate  (cytosol)
   Genes: 1590_._377_._peg_._565